One subsystem of KBase model GCF_001682385.1, a genome-scale metabolic model of Azoarcus olearius: 3 reactions and 3 genes.
The model file names no subsystems; reactions are grouped by the subsystem or pathway that their identifiers have in BiGG, VMH, KEGG or MetaCyc, so a group may be only a fragment of its pathway.

1. UDP-N-acetylmuramate:L-alanine ligase (ADP-forming), EC 6.3.2.8
   ATP + L-Alanine + UDP-MurNAc -> ADP + Phosphate + H+ + UDP-N-acetylmuramoyl-L-alanine  (cytosol)
   Genes: dqs_RS04705

2. UDP-N-acetylmuramoyl-L-alanine:D-glutamate ligase(ADP-forming), EC 6.3.2.9
   ATP + D-Glutamate + UDP-N-acetylmuramoyl-L-alanine -> ADP + Phosphate + H+ + UDP-N-acetylmuramoyl-L-alanyl-D-glutamate  (cytosol)
   Genes: dqs_RS04690

3. glutamate racemase, EC 5.1.1.3
   L-Glutamate <-> D-Glutamate  (cytosol)
   Genes: dqs_RS14235

Genes: dqs_RS04705, dqs_RS04690, dqs_RS14235

Subsystem: D-Glutamine and D-glutamate metabolism